One subsystem of GCA_001314995.1 (dienerlab/2026_strain_course), a genome-scale metabolic model of an organism or community that the file does not name: 4 reactions and 1 gene.

1. 3alpha,7alpha,12alpha-Trihydroxy-5beta-cholanate:NAD+ 7-oxidoreductase, EC 1.1.1.159
   NAD + Cholate -> H+ + NADH + 3alpha,12alpha-Dihydroxy-7-oxo-5beta-cholanate  (cytosol)
   Genes: CP012938_1_1896

2. chenodeoxycholate dehydrogenase chenodeoxycholate dehydrogenase, EC 1.1.1.159
   NAD + Chenodiol -> H+ + NADH + (3alpha,5beta)-3-hydroxy-7-oxocholan-24-oate  (cytosol)
   Genes: CP012938_1_1896

3. 7-alpha hydroxysteroid dehydrogenase, NAD+ dependent, cholate specific, EC 1.1.1.159
   NAD [cytosol] + Cholate [extracellular space] -> H+ [cytosol] + NADH [cytosol] + 3alpha,12alpha-Dihydroxy-7-oxo-5beta-cholanate [extracellular space]
   Genes: CP012938_1_1896

4. 7-alpha hydroxysteroid dehydrogenase, NAD+ dependent, EC 1.1.1.159
   NAD [cytosol] + Chenodiol [extracellular space] -> H+ [cytosol] + NADH [cytosol] + (3alpha,5beta)-3-hydroxy-7-oxocholan-24-oate [extracellular space]
   Genes: CP012938_1_1896

Subsystem: ursodeoxycholate biosynthesis (bacteria)